Butanoate metabolism in Mus musculus
Subsystem of Mus musculus (SchroederLabWSU/ecMMU1868-TPS), a genome-scale metabolic model of Mus musculus. It holds 10 reactions and 8 genes.

1. Acyl-CoA dehydrogenase (butanoyl-CoA), mitochondrial, EC 1.3.3.6, 1.3.8.1, 1.3.8.7, 1.3.99.-, 1.3.99.3
   Butanoyl Coenzyme A [mitochondrion] + FAD [mitochondrion] + 0.12101 prot_A0A140LHL4 [cytoplasm] → Crotonoyl Coenzyme A [mitochondrion] + FADH2 [mitochondrion]
   Genes: Acadsb

2. 3-hydroxybutyryl-CoA dehydratase, mitochondrial, EC 4.2.1.55
   Crotonoyl Coenzyme A [mitochondrion] + H2O [mitochondrion] + 0.432838 prot_Q8R3H3 [cytoplasm] → (R)-3-Hydroxybutanoyl Coenzyme A [mitochondrion]
   Genes: Echdc2

3. 3-hydroxybutyryl-CoA dehydratase, mitochondrial (reversible), EC 4.2.1.55
   (R)-3-Hydroxybutanoyl Coenzyme A [mitochondrion] + 0.432838 prot_Q8R3H3 [cytoplasm] → Crotonoyl Coenzyme A [mitochondrion] + H2O [mitochondrion]
   Genes: Echdc2

4. Acyl-CoA dehydrogenase (butanoyl-CoA), mitochondrial, EC 1.3.3.6, 1.3.8.1, 1.3.8.7, 1.3.99.-, 1.3.99.3
   Butanoyl Coenzyme A [mitochondrion] + FAD [mitochondrion] + 516.832 prot_Q07417 [cytoplasm] → Crotonoyl Coenzyme A [mitochondrion] + FADH2 [mitochondrion]
   Genes: Acads

5. Acyl-CoA dehydrogenase (butanoyl-CoA), mitochondrial, EC 1.3.3.6, 1.3.8.1, 1.3.8.7, 1.3.99.-, 1.3.99.3
   Butanoyl Coenzyme A [mitochondrion] + FAD [mitochondrion] + 64.7096 prot_Q8BJT5 [cytoplasm] → Crotonoyl Coenzyme A [mitochondrion] + FADH2 [mitochondrion]
   Genes: Acadm

6. Acyl-CoA dehydrogenase (butanoyl-CoA), mitochondrial, EC 1.3.3.6, 1.3.8.1, 1.3.8.7, 1.3.99.-, 1.3.99.3
   Butanoyl Coenzyme A [mitochondrion] + FAD [mitochondrion] + 1.19772 prot_A0A0R4J0I6 [cytoplasm] → Crotonoyl Coenzyme A [mitochondrion] + FADH2 [mitochondrion]
   Genes: Acad11

7. Acyl-CoA dehydrogenase (butanoyl-CoA), mitochondrial, EC 1.3.3.6, 1.3.8.1, 1.3.8.7, 1.3.99.-, 1.3.99.3
   Butanoyl Coenzyme A [mitochondrion] + FAD [mitochondrion] + 0.0821296 prot_A0A1L1SUG2 [cytoplasm] → Crotonoyl Coenzyme A [mitochondrion] + FADH2 [mitochondrion]
   Genes: Acad8

8. Acyl-CoA dehydrogenase (butanoyl-CoA), mitochondrial, EC 1.3.3.6, 1.3.8.1, 1.3.8.7, 1.3.99.-, 1.3.99.3
   Butanoyl Coenzyme A [mitochondrion] + FAD [mitochondrion] + 0.193742 prot_Q8BTY0 [cytoplasm] → Crotonoyl Coenzyme A [mitochondrion] + FADH2 [mitochondrion]
   Genes: Acad9

9. 3-Hydroxybutanoate:NAD+ oxidoreductase, mitochondria, EC 1.1.1.30
   (R)-3-Hydroxybutyrate [mitochondrion] + NAD+ [mitochondrion] + 1.66447 prot_A0A338P6R2 [cytoplasm] → Acetoacetate [mitochondrion] + H+ [mitochondrion] + NADH [mitochondrion]
   Genes: Bdh1

10. 3-Hydroxybutanoate:NAD+ oxidoreductase, mitochondria (reversible), EC 1.1.1.30
   Acetoacetate [mitochondrion] + H+ [mitochondrion] + NADH [mitochondrion] + 0.429885 prot_A0A338P6R2 [cytoplasm] → (R)-3-Hydroxybutyrate [mitochondrion] + NAD+ [mitochondrion]
   Genes: Bdh1